# Cardiolipin Biosynthesis CL(i-15:0/i-17:0/i-17:0/18:2(9Z,11Z)) (PW550134)

Organism: Mus musculus
Category: Metabolic
Propagated by homology from PW478028

## Description
Cardiolipin (CL) is an important component of the inner mitochondrial membrane where it constitutes about 20% of the total lipid composition. It is essential for the optimal function of numerous enzymes that are involved in mitochondrial energy metabolism (Wikipedia). Cardiolipin biosynthesis occurs mainly in the mitochondria, but there also exists an alternative synthesis route for CDP-diacylglycerol that takes place in the endoplasmic reticulum. This second route may supplement this pathway. All membrane-localized enzymes are coloured dark green in the image. First, dihydroxyacetone phosphate (or glycerone phosphate) from glycolysis is used by the cytosolic enzyme glycerol-3-phosphate dehydrogenase [NAD(+)] to synthesize sn-glycerol 3-phosphate. Second, the mitochondrial outer membrane enzyme glycerol-3-phosphate acyltransferase esterifies an acyl-group to the sn-1 position of sn-glycerol 3-phosphate to form 1-acyl-sn-glycerol 3-phosphate (lysophosphatidic acid or LPA). Third, the enzyme 1-acyl-sn-glycerol-3-phosphate acyltransferase converts LPA into phosphatidic acid (PA or 1,2-diacyl-sn-glycerol 3-phosphate) by esterifying an acyl-group to the sn-2 position of the glycerol backbone. PA is then transferred to the inner mitochondrial membrane to continue cardiolipin synthesis. Fourth, magnesium-dependent phosphatidate cytidylyltransferase catalyzes the conversion of PA into CDP-diacylglycerol. Fifth, CDP-diacylglycerol--glycerol-3-phosphate 3-phosphatidyltransferase synthesizes phosphatidylglycerophosphate (PGP). Sixth, phosphatidylglycerophosphatase and protein-tyrosine phosphatase dephosphorylates PGP to form phosphatidylglycerol (PG). Last, cardiolipin synthase catalyzes the synthesis of cardiolipin by transferring a phosphatidyl group from a second CDP-diacylglycerol to PG. It requires a divalent metal cation cofactor.

## Reactions among these elements
1. Dihydroxyacetone phosphate + NADH => Glycerol 3-phosphate + NAD; enzyme: Glycerol-3-phosphate dehydrogenase [NAD(+)], cytoplasmic (Gpd1)
2. Isopentadecanoyl-CoA + Glycerol 3-phosphate => Coenzyme A + LysoPA(i-15:0/0:0); enzyme: Glycerol-3-phosphate acyltransferase

## Proteins
Glycerol-3-phosphate dehydrogenase [NAD(+)], cytoplasmic (Gpd1, P13707); Glycerol-3-phosphate dehydrogenase [NAD(+)], cytoplasmic (Gpd1, Q5DTS5); 1-Acyl-sn-glycerol-3-phosphate acyltransferase epsilon (Agpat5, Q9D1E8); 1-acyl-sn-glycerol-3-phosphate acyltransferase epsilon (Agpat5, Q8CGN6); Phosphatidate cytidylyltransferase 2 (Cds2, Q99L43); Phosphatidate cytidylyltransferase 2 (Cds2, Q6NSU1); CDP-diacylglycerol--glycerol-3-phosphate 3-phosphatidyltransferase, mitochondrial (Pgs1, Q8BHF7); CDP-diacylglycerol--glycerol-3-phosphate 3-phosphatidyltransferase, mitochondrial (Pgs1, Q8R4R7); Phosphatidylglycerophosphatase and protein-tyrosine phosphatase 1 (Ptpmt1, Q66GT5); Phosphatidylglycerophosphatase and protein-tyrosine phosphatase 1 (Ptpmt1, Q9D622); Glycerol-3-phosphate acyltransferase; Cardiolipin synthase

## Genes in the diagram
Gpam, Crls1

## Metabolites
CDP-DG(i-15:0/i-17:0); CDP-DG(i-17:0/18:2(9Z,11Z)); Coenzyme A; Cytidine monophosphate; Cytidine triphosphate; Dihydroxyacetone phosphate; Glycerol 3-phosphate; Hydrogen Ion; Isoheptadecanoyl-CoA; Isopentadecanoyl-CoA; LysoPA(i-15:0/0:0); NAD; NADH; PA(i-15:0/i-17:0); PG(16:0/16:0); Phosphate; Pyrophosphate; Water